One subsystem of AGORA 1.03 Adlercreutzia equolifaciens DSM 19450, a genome-scale metabolic model of Adlercreutzia equolifaciens DSM 19450: 10 reactions and 6 genes.

- ATP + Nicotinamide adenine dinucleotide → ADP + proton + Nicotinamide adenine dinucleotide phosphate in the cytosol. NAD Kinase (EC 2.7.1.23), encoded by g.210980.CDS.1137.
- dTTP + Nicotinamide adenine dinucleotide → dTDP + proton + Nicotinamide adenine dinucleotide phosphate in the cytosol. NAD kinase (dTTP) (EC 2.7.1.23), encoded by g.210980.CDS.1137.
- hydrogenphosphate + N-Ribosylnicotinamide ⇌ proton + Nicotinamide + alpha-D-Ribose 1-phosphate in the cytosol. Purine-Nucleoside Phosphorylase (EC 2.4.2, 2.4.2.1), encoded by g.210980.CDS.1009.
- Water + Nicotinamide → Nicotinate + Ammonium in the cytosol. nicotinamidase (EC 3.5.1.19), encoded by g.210980.CDS.1243.
- proton + Nicotinate + 5-Phospho-alpha-D-ribose 1-diphosphate → Nicotinate D-ribonucleotide + Diphosphate in the cytosol. NAPRTase (EC 2.4.2.11), encoded by g.210980.CDS.1028.
- ATP + proton + Nicotinate D-ribonucleotide → Deamino-NAD+ + Diphosphate in the cytosol. Nicotinate-Nucleotide Adenylyltransferase (EC 2.7.7.1, 2.7.7.18), encoded by g.210980.CDS.1360.
- ATP + Deamino-NAD+ + Ammonium → AMP + proton + Nicotinamide adenine dinucleotide + Diphosphate in the cytosol. NAD synthase (nh3) (EC 6.3.1.5, 6.3.5.1), encoded by g.210980.CDS.1671.
- ATP + Deamino-NAD+ + L-glutamine + Water → AMP + L-glutamate(1-) + proton + Nicotinamide adenine dinucleotide + Diphosphate in the cytosol. NAD Synthase (Glutamine-Hydrolysing) (EC 6.3.5.1), no gene assigned.
- 5,6-Dimethylbenzimidazole + Nicotinate D-ribonucleotide → N1-(5-Phospho-alpha-D-ribosyl)-5,6-dimethylbenzimidazole + proton + Nicotinate in the cytosol. Nicotinate-nucleotide dimethylbenzimidazole phosphoribosyltransferase (EC 2.4.2.21), no gene assigned.
- proton + Nicotinate + alpha-D-Ribose 1-phosphate ⇌ Nicotinate D-ribonucleoside + hydrogenphosphate in the cytosol. nucleotide phosphatase (EC 2.4.2.1), encoded by g.210980.CDS.1009.

Subsystem: NAD metabolism